One subsystem of BPE_RA8 (Devlin-Moyer/macaw), a genome-scale metabolic model of an organism or community that the file does not name: 5 reactions and 5 genes.

1. dehydroquinate dehydratase;3-dehydroquinate dehydratase, EC 4.2.1.10
   3-dehydroquinate <-> 3-dehydroshikimate + H2O  (system)
   Genes: BP2998

2. shikimate dehydrogenase;shikimate 5-dehydrogenase, EC 1.1.1.25
   3-dehydroshikimate + NADPH + H+ -> NADP+ + shikimate  (system)
   Genes: BP3004

3. shikimate kinase, EC 2.7.1.71
   ATP + shikimate <-> ADP + H+ + shikimate 3-phosphate  (system)
   Genes: BP3656

4. 3-phosphoshikimate 1-carboxyvinyltransferase;5-enolpyruvoylshikimate-3-phosphate synthase, EC 2.5.1.19
   phosphoenolpyruvate + shikimate 3-phosphate <-> 5-enolpyruvoyl-shikimate 3-phosphate + phosphate  (system)
   Genes: BP0948

5. chorismate synthase, EC 4.2.3.5
   5-enolpyruvoyl-shikimate 3-phosphate -> chorismate + phosphate  (system)
   Genes: BP1462

Subsystem: chorismate biosynthesis from 3-dehydroquinate